E. coli iJR904 (bioasp/meneco-pp): Inorganic Ion Transport and Metabolism
Organism: an organism or community that the file does not name
60 reactions.
The model file names no subsystems; reactions are grouped by the subsystem or pathway that their identifiers have in BiGG, VMH, KEGG or MetaCyc, so a group may be only a fragment of its pathway.

reaction | equation | compartment | EC | gene rule | PMID
Silver transport out via proton antiport | Silver [cytosol] + H+ [extraorganism] -> H+ [cytosol] + Silver [extraorganism] | several | - | - | -
Aerobactin reductase | 2 arbtn-fe3 + Reduced riboflavin -> 2 H+ + Riboflavin C17H20N4O6 + 2 Fe2+ + 2 Aerobactin minus Fe3 | cytosol | - | - | -
Calcium (Ca+2) transport out via proton antiport (periplasm) | Calcium [cytosol] + H+ [periplasm] -> H+ [cytosol] + Calcium [periplasm] | several | - | - | -
Calcium / sodium antiporter (1:1) | Calcium [cytosol] + Sodium [periplasm] <-> Calcium [periplasm] + Sodium [cytosol] | several | - | - | -
Chloride transport out via proton antiport (2:1) (periplasm) | H+ [cytosol] + 2 Chloride [periplasm] -> 2 Chloride [cytosol] + H+ [periplasm] | several | - | - | -
Cobalt transport in via permease (no H+) | Co2+ [periplasm] -> Co2+ [cytosol] | several | - | - | -
Coprogen(Fe(III)) reductase | 2 Coprogen + Flavin adenine dinucleotide reduced -> 2 H+ + 2 Fe2+ + Flavin adenine dinucleotide oxidized + 2 cpgn-un | cytosol | - | - | -
Coprogen(Fe(III)) reductase | 2 Coprogen + Reduced FMN -> 2 H+ + FMN C17H19N4O9P + 2 Fe2+ + 2 cpgn-un | cytosol | - | - | -
Coprogen(Fe(III)) reductase | 2 Coprogen + Reduced riboflavin -> 2 H+ + Riboflavin C17H20N4O6 + 2 Fe2+ + 2 cpgn-un | cytosol | - | - | -
Coprogen Fe-loading reaction (spontaneaous) | cpgn-un + Iron (Fe3+) -> Coprogen | extraorganism | - | - | -
Copper (Cu +1) ABC transporter (periplasm) | ATP C10H12N5O13P3 [cytosol] + Cu+ [cytosol] + H2O [cytosol] -> ADP C10H12N5O10P2 [cytosol] + H+ [cytosol] + Cu+ [periplasm] + Phosphate [cytosol] | several | 3.6.3.54 | - | -
Copper (Cu+2) ABC transporter (periplasm) | ATP C10H12N5O13P3 [cytosol] + Copper [cytosol] + H2O [cytosol] -> ADP C10H12N5O10P2 [cytosol] + H+ [cytosol] + Phosphate [cytosol] + Copper [periplasm] | several | 3.6.3, 3.6.3.4 | - | -
Cyanide sulfurtransferase (periplasmic) | Hydrogen cyanide + Thiosulfate -> Thiocyanate + Sulfite + H+ | periplasm | 2.8.1.1 | - | -
FMNH2-dependent monooxygenase | Reduced FMN + Isethionic acid + O2 -> Sulfite + H+ + FMN C17H19N4O9P + Glycolaldehyde + H2O | cytosol | 1.14.14.5 | - | -
FMNH2-dependent monooxygenase (methanesulfonate) | Reduced FMN + Methanesulfonate + O2 -> Sulfite + H+ + FMN C17H19N4O9P + Formaldehyde + H2O | cytosol | 1.14.14.34, 1.14.14.5, 1.14.14. | - | -
FMNH2-dependent monooxygenase (butanesulfonate) | Butanesulfonate + Reduced FMN + O2 -> Sulfite + H+ + FMN C17H19N4O9P + H2O + Butanal C4H8O | cytosol | 1.14.14.5 | - | -
FMNH2-dependent monooxygenase (sulfoacetate) | Reduced FMN + O2 + Sulfoacetate -> Sulfite + H+ + FMN C17H19N4O9P + H2O + Glyoxylate | cytosol | - | - | -
Iron (+2) transport in via permease (no H+) | Fe2+ [periplasm] -> Fe2+ [cytosol] | several | - | - | -
Ferric 2,3-dihydroxybenzoylserine transport via ABC system (periplasm) | ATP C10H12N5O13P3 [cytosol] + H2O [cytosol] + Ferric 2,3-dihydroxybenzoylserine [periplasm] -> ADP C10H12N5O10P2 [cytosol] + H+ [cytosol] + Ferric 2,3-dihydroxybenzoylserine [cytosol] + Phosphate [cytosol] | several | - | - | -
Release of Fe(III) from ferric 2,3-dihydroxybenzoylserine | Ferric 2,3-dihydroxybenzoylserine -> Iron (Fe3+) + 2,3-dihydroxybenzoylserine | cytosol | - | - | -
Ferric-dicitrate transport via ABC system (periplasm) | ATP C10H12N5O13P3 [cytosol] + H2O [cytosol] + Fe(III)hydroxamate [periplasm] -> ADP C10H12N5O10P2 [cytosol] + H+ [cytosol] + Fe(III)hydroxamate [cytosol] + Phosphate [cytosol] | several | - | - | -
Fe(III)hydroxamate reductase | Flavin adenine dinucleotide reduced + 2 Fe(III)hydroxamate -> 2 H+ + 2 fe3hox-un + 2 Fe2+ + Flavin adenine dinucleotide oxidized | cytosol | - | - | -
Fe(III)hydroxamate unloaded secretion | fe3hox-un [cytosol] + H+ [periplasm] -> H+ [cytosol] + fe3hox-un [periplasm] | several | - | - | -
Fe(III)hydroxamate reductase | 2 Fe(III)hydroxamate + Reduced FMN -> 2 H+ + FMN C17H19N4O9P + 2 fe3hox-un + 2 Fe2+ | cytosol | - | - | -
Fe(III) hydroxamate Fe-loading reaction (spontaneaous) | Iron (Fe3+) + fe3hox-un -> Fe(III)hydroxamate | extraorganism | - | - | -
Iron (III) transport via ABC system (periplasm to cytoplasm) | ATP C10H12N5O13P3 [cytosol] + H2O [cytosol] + Iron (Fe3+) [periplasm] -> ADP C10H12N5O10P2 [cytosol] + H+ [cytosol] + Iron (Fe3+) [cytosol] + Phosphate [cytosol] | several | 3.6.3.30 | - | -
Ferrichrome reductase | Flavin adenine dinucleotide reduced + 2 Ferrichrome -> 2 H+ + 2 fecrm-un + 2 Fe2+ + Flavin adenine dinucleotide oxidized | cytosol | - | - | -
Ferrichrome (minus Fe) secretion (to periplasm) | fecrm-un [cytosol] + H+ [periplasm] -> fecrm-un [periplasm] + H+ [cytosol] | several | - | - | -
Ferrichrome reductase | 2 Ferrichrome + Reduced FMN -> 2 H+ + FMN C17H19N4O9P + 2 fecrm-un + 2 Fe2+ | cytosol | - | - | -
Ferrichrome reductase | 2 Ferrichrome + Reduced riboflavin -> 2 H+ + 2 fecrm-un + Riboflavin C17H20N4O6 + 2 Fe2+ | cytosol | - | - | -
Ferrichrome Fe(III)-loading reaction (spontaneous) | Iron (Fe3+) + fecrm-un -> Ferrichrome | extraorganism | - | - | -
Fe-enterobactin transport via ABC system (periplasm) | ATP C10H12N5O13P3 [cytosol] + H2O [cytosol] + Fe-enterobactin [periplasm] -> ADP C10H12N5O10P2 [cytosol] + H+ [cytosol] + Phosphate [cytosol] + Fe-enterobactin [cytosol] | several | 3.6.3.34 | - | -
Fe-enterobactin reduction (Fe(III)-unloading) | 2 Fe-enterobactin + Reduced FMN -> 2 H+ + FMN C17H19N4O9P + 2 Enterochelin + 2 Fe2+ | cytosol | - | - | -
Enterochelin Esterase | Enterochelin + 3 H2O -> 3 H+ + 3 2,3-dihydroxybenzoylserine | cytosol | 3.1.1 | - | -
Enterochelin transport (secretion periplasm) | Enterochelin [periplasm] + H+ [periplasm] -> H+ [cytosol] + Enterochelin [extraorganism] | several | - | - | -
Enterobactin Fe(III) binding (spontaneous) | Enterochelin + Iron (Fe3+) -> Fe-enterobactin | extraorganism | - | - | -
Ferroxamine reductase | 2 Generic ferrioxamine-Fe-III + Reduced FMN -> 2 H+ + FMN C17H19N4O9P + 2 feoxam-un + 2 Fe2+ | cytosol | - | - | -
Ferroxamine (minus Fe3) secretion (to periplasm) | feoxam-un [cytosol] + H+ [periplasm] -> feoxam-un [periplasm] + H+ [cytosol] | several | - | - | -
Ferroxamine (minus Fe3) secretion (to extracellular) | feoxam-un [periplasm] + H+ [periplasm] -> H+ [cytosol] + feoxam-un [extraorganism] | several | - | - | -
Mercury (Hg+2) ABC transporter (periplasm) | ATP C10H12N5O13P3 [cytosol] + H2O [cytosol] + Mercury charged 2 Hg [cytosol] -> ADP C10H12N5O10P2 [cytosol] + H+ [cytosol] + Mercury charged 2 Hg [periplasm] + Phosphate [cytosol] | several | - | - | -
Mercury (Hg+2) transport out via proton antiport (periplasm) | Mercury charged 2 Hg [cytosol] + H+ [periplasm] -> H+ [cytosol] + Mercury charged 2 Hg [periplasm] | several | - | - | -
Magnesium (Mg+2) transport in/out via proton antiport (periplasm) | 2 H+ [cytosol] + Magnesium [periplasm] <-> 2 H+ [periplasm] + Magnesium [cytosol] | several | - | - | -
Manganese (Mn+2) transport out via proton antiport (periplasm) | Manganese [cytosol] + H+ [periplasm] -> H+ [cytosol] + Manganese [periplasm] | several | - | - | -
Nitrious oxide transport (diffusion) | Nitrous oxide [periplasm] <-> Nitrous oxide [cytosol] | several | - | - | -
Sodium proton antiporter (H:NA is 1.5) (periplasm) | 2 Sodium [cytosol] + 3 H+ [periplasm] -> 3 H+ [cytosol] + 2 Sodium [periplasm] | several | - | - | -
Ammonia reversible transport (periplasm) | Ammonium [periplasm] <-> Ammonium [cytosol] | several | - | - | -
Nitrate transport in via nitrite antiport (periplasm) | Nitrite [cytosol] + Nitrate [periplasm] -> Nitrate [cytosol] + Nitrite [periplasm] | several | - | - | -
NO transport (diffusion) | Nitric oxide [periplasm] <-> Nitric oxide [cytosol] | several | - | - | -
Phosphate reversible transport via symport (periplasm) | H+ [periplasm] + Phosphate [periplasm] <-> H+ [cytosol] + Phosphate [cytosol] | several | - | - | -
SO2 transport via diffusion (periplasm) | Sulfur dioxide [periplasm] <-> Sulfur dioxide [cytosol] | several | - | - | -
Sulfate transport in via proton symport (periplasm to cytoplasm) | H+ [periplasm] + Sulfate [periplasm] -> H+ [cytosol] + Sulfate [cytosol] | several | - | - | -
Sulfate transport via ABC system (periplasm) | ATP C10H12N5O13P3 [cytosol] + H2O [cytosol] + Sulfate [periplasm] -> ADP C10H12N5O10P2 [cytosol] + H+ [cytosol] + Sulfate [cytosol] + Phosphate [cytosol] | several | 3.6.3.25 | - | -
Tungstate transport via ABC system (periplasm) | ATP C10H12N5O13P3 [cytosol] + H2O [cytosol] + Tungstate [periplasm] -> ADP C10H12N5O10P2 [cytosol] + H+ [cytosol] + Tungstate [cytosol] + Phosphate [cytosol] | several | 3.6.3.55 | - | -
Zinc (Zn+2) ABC transporter, efflux (periplasm) | ATP C10H12N5O13P3 [cytosol] + H2O [cytosol] + Zinc [cytosol] -> ADP C10H12N5O10P2 [cytosol] + H+ [cytosol] + Phosphate [cytosol] + Zinc [periplasm] | several | 3.6.3.5 | - | -
Cadmium (Cd+2) ABC transporter (periplasm) | ATP C10H12N5O13P3 [cytosol] + Cadmium [cytosol] + H2O [cytosol] -> ADP C10H12N5O10P2 [cytosol] + Cadmium [periplasm] + H+ [cytosol] + Phosphate [cytosol] | several | 3.6.3.3, 3.6.3.46 | - | -
Cadmium (+2) transport in via permease (no H+) | Cadmium [periplasm] -> Cadmium [cytosol] | several | - | - | -
Cadmium (Cd+2) transport out via proton antiport (periplasm) | Cadmium [cytosol] + H+ [periplasm] -> Cadmium [periplasm] + H+ [cytosol] | several | - | - | -
Nickle (Ni+2) ABC transporter (periplasm) | ATP C10H12N5O13P3 [cytosol] + H2O [cytosol] + Nickel [cytosol] -> ADP C10H12N5O10P2 [cytosol] + H+ [cytosol] + Phosphate [cytosol] + Nickel [periplasm] | several | 3.6.3.24 | - | -
Nickel (+2) transport in via permease (no H+) | Nickel [periplasm] -> Nickel [cytosol] | several | - | - | -
Nickle (Ni+2) transport out via proton antiport (periplasm) | Nickel [cytosol] + H+ [periplasm] -> H+ [cytosol] + Nickel [periplasm] | several | - | - | -